AGORA2 Staphylococcus aureus VH221: Cholesterol metabolism
Organism: Staphylococcus aureus VH221
6 reactions and 5 genes.

- Dimethylallyl diphosphate + Isopentenyl diphosphate => Geranyl diphosphate + Diphosphate in the cytosol. Dimethylallyltranstransferase (EC 2.5.1.1), encoded by unknown gene and G351_RS0102865 and unknown genes.
- Geranyl diphosphate + Isopentenyl diphosphate => Farnesyl diphosphate + Diphosphate in the cytosol. Geranyltranstransferase (EC 2.5.1.10), encoded by unknown gene and G351_RS0102865 and unknown genes.
- 2 Farnesyl diphosphate => Dehydrosqualene + 2 Diphosphate in the cytosol. farnesyl-diphosphate:farnesyl-diphosphate farnesyltransferase (4,4-diapophytoene forming), encoded by G351_RS0108175.
- Farnesyl diphosphate + Isopentenyl diphosphate => 2-trans,6-trans,10-trans-geranylgeranyl diphosphate(3-) + Diphosphate in the cytosol. Farnesyltranstransferase (EC 2.5.1.29), encoded by G351_RS0108910 or G351_RS0108900.
- Farnesyl diphosphate + Isopentenyl diphosphate => Diphosphate + trans,trans,cis-Geranylgeranyl diphosphate in the cytosol. Farnesyltranstransferase (Trans, Trans, Cis-Geranylgeranyl Diphosphate-Generating) (EC 2.5.1.-), encoded by G351_RS0109885.
- CoA + (R)-mevalonate + 2 NADP+ <=> 2 H+ + Hydroxymethylglutaryl-CoA + 2 NADPH in the cytosol. (R)-Mevalonate:NADP+ Oxidoreductase (Coa Acylating) (EC 1.1.1.34), no gene assigned.